Pathway: Metabolic pathways - Lysobacter sp. CW239 (part 1 of 4)
KEGG pathway lyw01100
Organism: Lysobacter sp. CW239 (Prokaryotes > Bacteria > other Gammaproteobacteria > Lysobacter)
The steps and any description are KEGG's general ones. This genome's genes are matched to them by orthology.
Only part of this genome's gene assignments is listed here.
Class: Pathway map

## Fatty acid biosynthesis, elongation (module M00083, complete in this genome)
Step 1: Acetyl-[acyl-carrier protein] + Malonyl-[acyl-carrier protein] <=> Acetoacetyl-[acp]. Acetyl-[acyl-carrier protein] + Malonyl-[acyl-carrier protein] <=> Acetoacetyl-[acp] + CO2 + Acyl-carrier protein (R04355, EC 2.3.1.179). Catalysed by 3-oxoacyl-[acyl-carrier-protein] synthase II: fabF (H2514_04105).
Step 2: Acetoacetyl-[acp] <=> (3R)-3-Hydroxybutanoyl-[acyl-carrier protein]. Reaction R04533.
Step 3: (3R)-3-Hydroxybutanoyl-[acyl-carrier protein] <=> But-2-enoyl-[acyl-carrier protein]. (3R)-3-Hydroxybutanoyl-[acyl-carrier protein] <=> But-2-enoyl-[acyl-carrier protein] + H2O (R04428, EC 4.2.1.59). Catalysed by 3-hydroxyacyl-[acyl-carrier protein] dehydratase / trans-2-decenoyl-[acyl-carrier protein] isomerase: fabA (H2514_11550); 3-hydroxyacyl-[acyl-carrier-protein] dehydratase: fabZ (H2514_04440).
Step 4: But-2-enoyl-[acyl-carrier protein] <=> Butyryl-[acp]. Reaction R04429 or R04430.
Step 5: Butyryl-[acp] + Malonyl-[acyl-carrier protein] <=> 3-Oxohexanoyl-[acp]. Butyryl-[acp] + Malonyl-[acyl-carrier protein] <=> 3-Oxohexanoyl-[acp] + CO2 + Acyl-carrier protein (R04952, EC 2.3.1.179). Catalysed by 3-oxoacyl-[acyl-carrier-protein] synthase II: fabF.
Step 6: 3-Oxohexanoyl-[acp] <=> (3R)-3-Hydroxyhexanoyl-[acyl-carrier protein]. Reaction R04953.
Step 7: (3R)-3-Hydroxyhexanoyl-[acyl-carrier protein] <=> trans-Hex-2-enoyl-[acp]. (3R)-3-Hydroxyhexanoyl-[acyl-carrier protein] <=> trans-Hex-2-enoyl-[acp] + H2O (R04954, EC 4.2.1.59). Catalysed by 3-hydroxyacyl-[acyl-carrier protein] dehydratase / trans-2-decenoyl-[acyl-carrier protein] isomerase: fabA; 3-hydroxyacyl-[acyl-carrier-protein] dehydratase: fabZ.
Step 8: trans-Hex-2-enoyl-[acp] <=> Hexanoyl-[acp]. Reaction R04955 or R04956.
Step 9: Hexanoyl-[acp] + Malonyl-[acyl-carrier protein] <=> 3-Oxooctanoyl-[acp]. Hexanoyl-[acp] + Malonyl-[acyl-carrier protein] <=> 3-Oxooctanoyl-[acp] + CO2 + Acyl-carrier protein (R04957, EC 2.3.1.179). Catalysed by 3-oxoacyl-[acyl-carrier-protein] synthase II: fabF.
Step 10: 3-Oxooctanoyl-[acp] <=> (3R)-3-Hydroxyoctanoyl-[acyl-carrier protein]. Reaction R04536.
Step 11: (3R)-3-Hydroxyoctanoyl-[acyl-carrier protein] <=> trans-Oct-2-enoyl-[acp]. (3R)-3-Hydroxyoctanoyl-[acyl-carrier protein] <=> trans-Oct-2-enoyl-[acp] + H2O (R04537, EC 4.2.1.59). Catalysed by 3-hydroxyacyl-[acyl-carrier protein] dehydratase / trans-2-decenoyl-[acyl-carrier protein] isomerase: fabA; 3-hydroxyacyl-[acyl-carrier-protein] dehydratase: fabZ.
Step 12: trans-Oct-2-enoyl-[acp] <=> Octanoyl-[acp]. Reaction R04958 or R04959.
Step 13: Octanoyl-[acp] + Malonyl-[acyl-carrier protein] <=> 3-Oxodecanoyl-[acp]. Octanoyl-[acp] + Malonyl-[acyl-carrier protein] <=> 3-Oxodecanoyl-[acp] + CO2 + Acyl-carrier protein (R04960, EC 2.3.1.179). Catalysed by 3-oxoacyl-[acyl-carrier-protein] synthase II: fabF.
Step 14: 3-Oxodecanoyl-[acp] <=> (3R)-3-Hydroxydecanoyl-[acyl-carrier protein]. Reaction R04534.
Step 15: (3R)-3-Hydroxydecanoyl-[acyl-carrier protein] <=> trans-Dec-2-enoyl-[acp]. (3R)-3-Hydroxydecanoyl-[acyl-carrier protein] <=> trans-Dec-2-enoyl-[acp] + H2O (R04535, EC 4.2.1.59). Catalysed by 3-hydroxyacyl-[acyl-carrier protein] dehydratase / trans-2-decenoyl-[acyl-carrier protein] isomerase: fabA; 3-hydroxyacyl-[acyl-carrier-protein] dehydratase: fabZ.
Step 16: trans-Dec-2-enoyl-[acp] <=> Decanoyl-[acp]. Reaction R04961 or R04962.
Step 17: Decanoyl-[acp] + Malonyl-[acyl-carrier protein] <=> 3-Oxododecanoyl-[acp]. Decanoyl-[acp] + Malonyl-[acyl-carrier protein] <=> 3-Oxododecanoyl-[acp] + CO2 + Acyl-carrier protein (R04963, EC 2.3.1.179). Catalysed by 3-oxoacyl-[acyl-carrier-protein] synthase II: fabF.
Step 18: 3-Oxododecanoyl-[acp] <=> (3R)-3-Hydroxydodecanoyl-[acyl-carrier protein]. Reaction R04964.
Step 19: (3R)-3-Hydroxydodecanoyl-[acyl-carrier protein] <=> trans-Dodec-2-enoyl-[acp]. (3R)-3-Hydroxydodecanoyl-[acyl-carrier protein] <=> trans-Dodec-2-enoyl-[acp] + H2O (R04965, EC 4.2.1.59). Catalysed by 3-hydroxyacyl-[acyl-carrier protein] dehydratase / trans-2-decenoyl-[acyl-carrier protein] isomerase: fabA; 3-hydroxyacyl-[acyl-carrier-protein] dehydratase: fabZ.
Step 20: trans-Dodec-2-enoyl-[acp] <=> Dodecanoyl-[acyl-carrier protein]. Reaction R04724 or R04725.
Step 21: Dodecanoyl-[acyl-carrier protein] + Malonyl-[acyl-carrier protein] <=> 3-Oxotetradecanoyl-[acp]. Dodecanoyl-[acyl-carrier protein] + Malonyl-[acyl-carrier protein] <=> 3-Oxotetradecanoyl-[acp] + CO2 + Acyl-carrier protein (R04726, EC 2.3.1.179). Catalysed by 3-oxoacyl-[acyl-carrier-protein] synthase II: fabF.
Step 22: 3-Oxotetradecanoyl-[acp] <=> (3R)-3-Hydroxytetradecanoyl-[acyl-carrier protein]. Reaction R04566.
Step 23: (3R)-3-Hydroxytetradecanoyl-[acyl-carrier protein] <=> trans-Tetradec-2-enoyl-[acp]. (3R)-3-Hydroxytetradecanoyl-[acyl-carrier protein] <=> trans-Tetradec-2-enoyl-[acp] + H2O (R04568, EC 4.2.1.59). Catalysed by 3-hydroxyacyl-[acyl-carrier protein] dehydratase / trans-2-decenoyl-[acyl-carrier protein] isomerase: fabA; 3-hydroxyacyl-[acyl-carrier-protein] dehydratase: fabZ.
Step 24: trans-Tetradec-2-enoyl-[acp] <=> Tetradecanoyl-[acp]. Reaction R04966 or R04967.
Step 25: Tetradecanoyl-[acp] + Malonyl-[acyl-carrier protein] <=> 3-Oxohexadecanoyl-[acp]. Tetradecanoyl-[acp] + Malonyl-[acyl-carrier protein] <=> 3-Oxohexadecanoyl-[acp] + CO2 + Acyl-carrier protein (R04968, EC 2.3.1.179). Catalysed by 3-oxoacyl-[acyl-carrier-protein] synthase II: fabF.
Step 26: 3-Oxohexadecanoyl-[acp] <=> (3R)-3-Hydroxypalmitoyl-[acyl-carrier protein]. Reaction R04543.
Step 27: (3R)-3-Hydroxypalmitoyl-[acyl-carrier protein] <=> trans-Hexadec-2-enoyl-[acp]. (3R)-3-Hydroxypalmitoyl-[acyl-carrier protein] <=> trans-Hexadec-2-enoyl-[acp] + H2O (R04544, EC 4.2.1.59). Catalysed by 3-hydroxyacyl-[acyl-carrier protein] dehydratase / trans-2-decenoyl-[acyl-carrier protein] isomerase: fabA; 3-hydroxyacyl-[acyl-carrier-protein] dehydratase: fabZ.
Step 28: trans-Hexadec-2-enoyl-[acp] <=> Hexadecanoyl-[acp]. Reaction R04969 or R04970.

## De novo purine biosynthesis, PRPP + glutamine => IMP (module M00048, complete in this genome)
Step 1: 5-Phospho-alpha-D-ribose 1-diphosphate + L-Glutamine <=> 5-Phosphoribosylamine. 5-Phosphoribosylamine + Diphosphate + L-Glutamate <=> L-Glutamine + 5-Phospho-alpha-D-ribose 1-diphosphate + H2O (R01072, EC 2.4.2.14). Catalysed by amidophosphoribosyltransferase: purF (H2514_03045).
Step 2: 5-Phosphoribosylamine <=> 5'-Phosphoribosylglycinamide. ATP + 5-Phosphoribosylamine + Glycine <=> ADP + Orthophosphate + 5'-Phosphoribosylglycinamide (R04144, EC 6.3.4.13). Catalysed by phosphoribosylamine---glycine ligase: purD (H2514_11270).
Step 3: 5'-Phosphoribosylglycinamide <=> 5'-Phosphoribosyl-N-formylglycinamide. Formate + ATP + 5'-Phosphoribosylglycinamide <=> ADP + Orthophosphate + 5'-Phosphoribosyl-N-formylglycinamide (R06974, EC 6.3.1.21). Catalysed by phosphoribosylglycinamide formyltransferase 2: purT (H2514_03710).
Step 4: 5'-Phosphoribosyl-N-formylglycinamide <=> 2-(Formamido)-N1-(5'-phosphoribosyl)acetamidine. ATP + 5'-Phosphoribosyl-N-formylglycinamide + L-Glutamine + H2O <=> ADP + Orthophosphate + 2-(Formamido)-N1-(5'-phosphoribosyl)acetamidine + L-Glutamate (R04463, EC 6.3.5.3). Catalysed by phosphoribosylformylglycinamidine synthase: purL (H2514_01695).
Step 5: 2-(Formamido)-N1-(5'-phosphoribosyl)acetamidine <=> Aminoimidazole ribotide. Reaction R04208.
Step 6: Aminoimidazole ribotide <=> 5-Carboxyamino-1-(5-phospho-D-ribosyl)imidazole. Reaction R07404.
Step 7: 5-Carboxyamino-1-(5-phospho-D-ribosyl)imidazole <=> 1-(5-Phospho-D-ribosyl)-5-amino-4-imidazolecarboxylate (R07405, EC 5.4.99.18). Catalysed by 5-(carboxyamino)imidazole ribonucleotide mutase: purE (H2514_09380).
Step 8: 1-(5-Phospho-D-ribosyl)-5-amino-4-imidazolecarboxylate <=> 1-(5'-Phosphoribosyl)-5-amino-4-(N-succinocarboxamide)-imidazole. Reaction R04591.
Step 9: 1-(5'-Phosphoribosyl)-5-amino-4-(N-succinocarboxamide)-imidazole <=> 1-(5'-Phosphoribosyl)-5-amino-4-imidazolecarboxamide. 1-(5'-Phosphoribosyl)-5-amino-4-(N-succinocarboxamide)-imidazole <=> Fumarate + 1-(5'-Phosphoribosyl)-5-amino-4-imidazolecarboxamide (R04559, EC 4.3.2.2). Catalysed by adenylosuccinate lyase: purB (H2514_07640).
Step 10: 1-(5'-Phosphoribosyl)-5-amino-4-imidazolecarboxamide <=> 1-(5'-Phosphoribosyl)-5-formamido-4-imidazolecarboxamide. 10-Formyltetrahydrofolate + 1-(5'-Phosphoribosyl)-5-amino-4-imidazolecarboxamide <=> Tetrahydrofolate + 1-(5'-Phosphoribosyl)-5-formamido-4-imidazolecarboxamide (R04560, EC 2.1.2.3). Catalysed by phosphoribosylaminoimidazolecarboxamide formyltransferase / IMP cyclohydrolase: purH (H2514_11245).
Step 11: 1-(5'-Phosphoribosyl)-5-formamido-4-imidazolecarboxamide <=> IMP. IMP + H2O <=> 1-(5'-Phosphoribosyl)-5-formamido-4-imidazolecarboxamide (R01127, EC 3.5.4.10). Catalysed by phosphoribosylaminoimidazolecarboxamide formyltransferase / IMP cyclohydrolase: purH.

## PreQ1 biosynthesis, GTP => 7-Aminomethyl-7-deazaguanine (module M00988, complete in this genome)
Step 1: GTP <=> Formamidopyrimidine nucleoside triphosphate. GTP + H2O <=> Formamidopyrimidine nucleoside triphosphate (R00428, EC 3.5.4.16). Catalysed by GTP cyclohydrolase IA: folE (H2514_13200).
Step 2: Formamidopyrimidine nucleoside triphosphate <=> 2,5-Diaminopyrimidine nucleoside triphosphate. Formamidopyrimidine nucleoside triphosphate + H2O <=> 2,5-Diaminopyrimidine nucleoside triphosphate + Formate (R05046, EC 3.5.4.16). Catalysed by GTP cyclohydrolase IA: folE.
Step 3: 2,5-Diaminopyrimidine nucleoside triphosphate <=> 2,5-Diamino-6-(5'-triphosphoryl-3',4'-trihydroxy-2'-oxopentyl)-amino-4-oxopyrimidine (R05048, EC 3.5.4.16). Catalysed by GTP cyclohydrolase IA: folE.
Step 4: 2,5-Diamino-6-(5'-triphosphoryl-3',4'-trihydroxy-2'-oxopentyl)-amino-4-oxopyrimidine <=> 7,8-Dihydroneopterin 3'-triphosphate. 7,8-Dihydroneopterin 3'-triphosphate + H2O <=> 2,5-Diamino-6-(5'-triphosphoryl-3',4'-trihydroxy-2'-oxopentyl)-amino-4-oxopyrimidine (R04639, EC 3.5.4.16). Catalysed by GTP cyclohydrolase IA: folE.
Step 5: 7,8-Dihydroneopterin 3'-triphosphate <=> 6-Carboxy-5,6,7,8-tetrahydropterin. 7,8-Dihydroneopterin 3'-triphosphate + H2O <=> 6-Carboxy-5,6,7,8-tetrahydropterin + Acetaldehyde + Triphosphate (R09959, EC 4.1.2.50). Catalysed by 6-pyruvoyltetrahydropterin/6-carboxytetrahydropterin synthase: queD (H2514_11670).
Step 6: 6-Carboxy-5,6,7,8-tetrahydropterin <=> 7-Carboxy-7-carbaguanine. 6-Carboxy-5,6,7,8-tetrahydropterin <=> 7-Carboxy-7-carbaguanine + Ammonia (R10002, EC 4.3.99.3). Catalysed by 7-carboxy-7-deazaguanine synthase: queE (H2514_02245).
Step 7: 7-Carboxy-7-carbaguanine <=> 7-Cyano-7-carbaguanine. 2 ATP + Ammonia + 7-Carboxy-7-carbaguanine <=> 2 AMP + 2 Diphosphate + 7-Cyano-7-carbaguanine (R09978, EC 6.3.4.20). Catalysed by 7-cyano-7-deazaguanine synthase: queC (H2514_02250).
Step 8: 7-Cyano-7-carbaguanine <=> 7-Aminomethyl-7-carbaguanine. 7-Aminomethyl-7-carbaguanine + 2 NADP+ <=> 7-Cyano-7-carbaguanine + 2 NADPH + 2 H+ (R07605, EC 1.7.1.13). Catalysed by 7-cyano-7-deazaguanine reductase: queF (H2514_13260).

## Histidine biosynthesis, PRPP => histidine (module M00026, complete in this genome)
Step 1: 5-Phospho-alpha-D-ribose 1-diphosphate <=> 1-(5-Phospho-D-ribosyl)-ATP. Reaction R01071.
Step 2: 1-(5-Phospho-D-ribosyl)-ATP <=> Phosphoribosyl-AMP. Reaction R04035.
Step 3: Phosphoribosyl-AMP <=> 5-(5-Phospho-D-ribosylaminoformimino)-1-(5-phosphoribosyl)-imidazole-4-carboxamide. Reaction R04037.
Step 4: 5-(5-Phospho-D-ribosylaminoformimino)-1-(5-phosphoribosyl)-imidazole-4-carboxamide <=> N-(5'-Phospho-D-1'-ribulosylformimino)-5-amino-1-(5''-phospho-D-ribosyl)-4-imidazolecarboxamide (R04640, EC 5.3.1.16). Catalysed by phosphoribosylformimino-5-aminoimidazole carboxamide ribotide isomerase: H2514_08685.
Step 5: N-(5'-Phospho-D-1'-ribulosylformimino)-5-amino-1-(5''-phospho-D-ribosyl)-4-imidazolecarboxamide <=> D-erythro-1-(Imidazol-4-yl)glycerol 3-phosphate. N-(5'-Phospho-D-1'-ribulosylformimino)-5-amino-1-(5''-phospho-D-ribosyl)-4-imidazolecarboxamide + L-Glutamine <=> D-erythro-1-(Imidazol-4-yl)glycerol 3-phosphate + 1-(5'-Phosphoribosyl)-5-amino-4-imidazolecarboxamide + L-Glutamate (R04558, EC 4.3.2.10). Catalysed by imidazole glycerol-phosphate synthase subunit HisF: hisF (H2514_08680); imidazole glycerol-phosphate synthase subunit HisH: hisH (H2514_08690).
Step 6: D-erythro-1-(Imidazol-4-yl)glycerol 3-phosphate <=> 3-(Imidazol-4-yl)-2-oxopropyl phosphate. D-erythro-1-(Imidazol-4-yl)glycerol 3-phosphate <=> 3-(Imidazol-4-yl)-2-oxopropyl phosphate + H2O (R03457, EC 4.2.1.19). Catalysed by imidazoleglycerol-phosphate dehydratase / histidinol-phosphatase: hisB (H2514_08695).
Step 7: 3-(Imidazol-4-yl)-2-oxopropyl phosphate <=> L-Histidinol phosphate. L-Histidinol phosphate + 2-Oxoglutarate <=> 3-(Imidazol-4-yl)-2-oxopropyl phosphate + L-Glutamate (R03243, EC 2.6.1.9). Catalysed by histidinol-phosphate aminotransferase: H2514_08700.
Step 8: L-Histidinol phosphate <=> L-Histidinol. L-Histidinol phosphate + H2O <=> L-Histidinol + Orthophosphate (R03013, EC 3.1.3.15). Catalysed by imidazoleglycerol-phosphate dehydratase / histidinol-phosphatase: hisB.
Step 9: L-Histidinol <=> L-Histidinal. L-Histidinol + NAD+ <=> L-Histidinal + NADH + H+ (R03012, EC 1.1.1.23). Catalysed by histidinol dehydrogenase: hisD (H2514_08705).
Step 10: L-Histidinal <=> L-Histidine. L-Histidinal + H2O + NAD+ <=> L-Histidine + NADH + H+ (R01163, EC 1.1.1.23). Catalysed by histidinol dehydrogenase: hisD.

## Glycolysis (Embden-Meyerhof pathway), glucose => pyruvate (module M00001, complete in this genome)
Step 1: alpha-D-Glucose <=> alpha-D-Glucose 6-phosphate. ATP + alpha-D-Glucose <=> ADP + alpha-D-Glucose 6-phosphate (R01786, EC 2.7.1.2). Catalysed by glucokinase: glk (H2514_12895).
Step 2: alpha-D-Glucose 6-phosphate <=> D-Fructose 6-phosphate (R13199, EC 5.3.1.9). Catalysed by glucose-6-phosphate isomerase: pgi (H2514_06660).
Step 3: D-Fructose 6-phosphate <=> D-Fructose 1,6-bisphosphate. Reaction R00756 or R05805.
Step 4: D-Fructose 1,6-bisphosphate <=> Glycerone phosphate + D-Glyceraldehyde 3-phosphate. Reaction R01068.
Step 5: Glycerone phosphate <=> D-Glyceraldehyde 3-phosphate. Reaction R01015.
Step 6: D-Glyceraldehyde 3-phosphate <=> 3-Phospho-D-glyceroyl phosphate. D-Glyceraldehyde 3-phosphate + Orthophosphate + NAD+ <=> 3-Phospho-D-glyceroyl phosphate + NADH + H+ (R01061, EC 1.2.1.12). Catalysed by glyceraldehyde 3-phosphate dehydrogenase (phosphorylating): gap (H2514_10650).
Step 7: 3-Phospho-D-glyceroyl phosphate <=> 3-Phospho-D-glycerate. ATP + 3-Phospho-D-glycerate <=> ADP + 3-Phospho-D-glyceroyl phosphate (R01512, EC 2.7.2.3). Catalysed by phosphoglycerate kinase: H2514_10610.
Step 8: 3-Phospho-D-glycerate <=> 2-Phospho-D-glycerate. 2-Phospho-D-glycerate <=> 3-Phospho-D-glycerate (R01518, EC 5.4.2.12). Catalysed by 2,3-bisphosphoglycerate-independent phosphoglycerate mutase: H2514_12330.
Step 9: 2-Phospho-D-glycerate <=> Phosphoenolpyruvate. 2-Phospho-D-glycerate <=> Phosphoenolpyruvate + H2O (R00658, EC 4.2.1.11). Catalysed by enolase 1/2/3: eno (H2514_03410).
Step 10: Phosphoenolpyruvate <=> Pyruvate. ATP + Pyruvate <=> ADP + Phosphoenolpyruvate (R00200, EC 2.7.1.40). Catalysed by pyruvate kinase: pyk (H2514_10600).

## Heme biosynthesis, plants and bacteria, glutamate => heme (module M00121, complete in this genome)
Step 1: L-Glutamate <=> L-Glutamyl-tRNA(Glu). tRNA(Glu) + L-Glutamate + ATP <=> L-Glutamyl-tRNA(Glu) + Diphosphate + AMP (R05578, EC 6.1.1.17). Catalysed by glutamyl-tRNA synthetase: gltX (H2514_03065).
Step 2: L-Glutamyl-tRNA(Glu) <=> (S)-4-Amino-5-oxopentanoate. Reaction R04109.
Step 3: (S)-4-Amino-5-oxopentanoate <=> 5-Aminolevulinate. 5-Aminolevulinate <=> (S)-4-Amino-5-oxopentanoate (R02272, EC 5.4.3.8). Catalysed by glutamate-1-semialdehyde 2,1-aminomutase: hemL (H2514_10970).
Step 4: 5-Aminolevulinate <=> Porphobilinogen. 2 5-Aminolevulinate <=> Porphobilinogen + 2 H2O (R00036, EC 4.2.1.24). Catalysed by porphobilinogen synthase: hemB (H2514_12800).
Step 5: Porphobilinogen <=> Hydroxymethylbilane. 4 Porphobilinogen + H2O <=> Hydroxymethylbilane + 4 Ammonia (R00084, EC 2.5.1.61). Catalysed by hydroxymethylbilane synthase: hemC (H2514_00785).
Step 6: Hydroxymethylbilane <=> Uroporphyrinogen III. Reaction R03165.
Step 7: Uroporphyrinogen III <=> Coproporphyrinogen III. Reaction R03197.
Step 8: Coproporphyrinogen III <=> Protoporphyrinogen IX. Coproporphyrinogen III + Oxygen <=> Protoporphyrinogen IX + 2 CO2 + 2 H2O (R03220, EC 1.3.3.3). Catalysed by coproporphyrinogen III oxidase: hemF (H2514_12660). Alternatively: Coproporphyrinogen III + 2 S-Adenosyl-L-methionine <=> Protoporphyrinogen IX + 2 CO2 + 2 L-Methionine + 2 5'-Deoxyadenosine (R06895, EC 1.3.98.3). Catalysed by oxygen-independent coproporphyrinogen III oxidase: hemN (H2514_11450).
Step 9: Protoporphyrinogen IX <=> Protoporphyrin. Reaction R03222 or R09489 or R12605.
Step 10: Protoporphyrin <=> Heme. Protoporphyrin + Fe2+ <=> Heme + 2 H+ (R00310, EC 4.98.1.1). Catalysed by protoporphyrin/coproporphyrin ferrochelatase: hemH (H2514_00320).

## UDP-MurNAc biosynthesis, Fru-6P => UDP-MurNAc (module M00995, complete in this genome)
Step 1: D-Fructose 6-phosphate <=> D-Glucosamine 6-phosphate. L-Glutamine + D-Fructose 6-phosphate <=> L-Glutamate + D-Glucosamine 6-phosphate (R00768, EC 2.6.1.16). Catalysed by glutamine---fructose-6-phosphate transaminase (isomerizing): glmS (H2514_11715).
Step 2: D-Glucosamine 6-phosphate <=> alpha-D-Glucosamine 1-phosphate. alpha-D-Glucosamine 1-phosphate <=> D-Glucosamine 6-phosphate (R02060, EC 5.4.2.10). Catalysed by phosphoglucosamine mutase: glmM (H2514_08440).
Step 3: alpha-D-Glucosamine 1-phosphate <=> N-Acetyl-alpha-D-glucosamine 1-phosphate. Acetyl-CoA + alpha-D-Glucosamine 1-phosphate <=> CoA + N-Acetyl-alpha-D-glucosamine 1-phosphate (R05332, EC 2.3.1.157). Catalysed by bifunctional UDP-N-acetylglucosamine pyrophosphorylase / glucosamine-1-phosphate N-acetyltransferase: glmU (H2514_11750).
Step 4: N-Acetyl-alpha-D-glucosamine 1-phosphate <=> UDP-N-acetyl-alpha-D-glucosamine. UTP + N-Acetyl-alpha-D-glucosamine 1-phosphate <=> Diphosphate + UDP-N-acetyl-alpha-D-glucosamine (R00416, EC 2.7.7.23). Catalysed by bifunctional UDP-N-acetylglucosamine pyrophosphorylase / glucosamine-1-phosphate N-acetyltransferase: glmU.
Step 5: UDP-N-acetyl-alpha-D-glucosamine <=> UDP-N-acetyl-3-(1-carboxyvinyl)-D-glucosamine. Phosphoenolpyruvate + UDP-N-acetyl-alpha-D-glucosamine <=> UDP-N-acetyl-3-(1-carboxyvinyl)-D-glucosamine + Orthophosphate (R00660, EC 2.5.1.7). Catalysed by UDP-N-acetylglucosamine 1-carboxyvinyltransferase: murA (H2514_09710).
Step 6: UDP-N-acetyl-3-(1-carboxyvinyl)-D-glucosamine <=> UDP-N-acetylmuramate. UDP-N-acetylmuramate + NAD+ <=> UDP-N-acetyl-3-(1-carboxyvinyl)-D-glucosamine + NADH + H+ (R03191, EC 1.3.1.98). Catalysed by UDP-N-acetylmuramate dehydrogenase: murB (H2514_08915). Alternatively: UDP-N-acetylmuramate + NADP+ <=> UDP-N-acetyl-3-(1-carboxyvinyl)-D-glucosamine + NADPH + H+ (R03192, EC 1.3.1.98). Catalysed by UDP-N-acetylmuramate dehydrogenase: murB.

## Methylcitrate cycle (module M00982, complete in this genome)
Step 1: Oxaloacetate + Propanoyl-CoA <=> 2-Methylcitrate. 2-Methylcitrate + CoA <=> Propanoyl-CoA + Oxaloacetate + H2O (R00931, EC 2.3.3.5). Catalysed by 2-methylcitrate synthase: prpC (H2514_02955).
Step 2: 2-Methylcitrate <=> 2-Methyl-trans-aconitate. 2-Methylcitrate <=> 2-Methyl-trans-aconitate + H2O (R11263, EC 4.2.1.117). Catalysed by 2-methylcitrate dehydratase (2-methyl-trans-aconitate forming): acnD (H2514_05660).
Step 3: 2-Methyl-trans-aconitate <=> (Z)-But-2-ene-1,2,3-tricarboxylate (R11264, EC 5.3.3.-). Catalysed by 2-methylaconitate isomerase: prpF (H2514_05665).
Step 4: (Z)-But-2-ene-1,2,3-tricarboxylate <=> (2S,3R)-3-Hydroxybutane-1,2,3-tricarboxylate. (2S,3R)-3-Hydroxybutane-1,2,3-tricarboxylate <=> (Z)-But-2-ene-1,2,3-tricarboxylate + H2O (R04425, EC 4.2.1.99). Catalysed by aconitate hydratase A / 2-methylisocitrate dehydratase: acnA (H2514_07265).
Step 5: (2S,3R)-3-Hydroxybutane-1,2,3-tricarboxylate <=> Succinate. (2S,3R)-3-Hydroxybutane-1,2,3-tricarboxylate <=> Pyruvate + Succinate (R00409, EC 4.1.3.30). Catalysed by isocitrate/methylisocitrate lyase: aceA (H2514_12520); methylisocitrate lyase: prpB (H2514_02950), prpB (H2514_13220).
Step 6: Succinate <=> Fumarate. Quinone + Succinate <=> Hydroquinone + Fumarate (R02164, EC 1.3.5.1). Catalysed by succinate dehydrogenase cytochrome b subunit: sdhC (H2514_08255); succinate dehydrogenase membrane anchor subunit: sdhD (H2514_08250).
Step 7: Fumarate <=> (S)-Malate. Reaction R01082.
Step 8: (S)-Malate <=> Oxaloacetate. (S)-Malate + NAD+ <=> Oxaloacetate + NADH + H+ (R00342, EC 1.1.1.37). Catalysed by malate dehydrogenase: H2514_02945.

## Glyoxylate cycle (module M00012, complete in this genome)
Step 1: Acetyl-CoA + Oxaloacetate <=> Citrate. Citrate + CoA <=> Acetyl-CoA + H2O + Oxaloacetate (R00351, EC 2.3.3.5). Catalysed by 2-methylcitrate synthase: prpC.
Step 2: Citrate <=> cis-Aconitate. Citrate <=> cis-Aconitate + H2O (R01325, EC 4.2.1.3). Catalysed by aconitate hydratase A / 2-methylisocitrate dehydratase: acnA.
Step 3: cis-Aconitate <=> Isocitrate. Isocitrate <=> cis-Aconitate + H2O (R01900, EC 4.2.1.3). Catalysed by aconitate hydratase A / 2-methylisocitrate dehydratase: acnA.
Step 4: Isocitrate <=> Glyoxylate. Isocitrate <=> Succinate + Glyoxylate (R00479, EC 4.1.3.1). Catalysed by isocitrate/methylisocitrate lyase: aceA.
Step 5: Acetyl-CoA + Glyoxylate <=> (S)-Malate. (S)-Malate + CoA <=> Acetyl-CoA + H2O + Glyoxylate (R00472, EC 2.3.3.9). Catalysed by malate synthase: H2514_12525.
Step 6: (S)-Malate <=> Oxaloacetate. Reaction R00342 (H2514_02945), as in step 8 of module M00982.

## Pimeloyl-ACP biosynthesis, BioC-BioH pathway, malonyl-ACP => pimeloyl-ACP (module M00572, complete in this genome)
Step 1: Malonyl-[acyl-carrier protein] <=> Malonyl-[acp] methyl ester. S-Adenosyl-L-methionine + Malonyl-[acyl-carrier protein] <=> S-Adenosyl-L-homocysteine + Malonyl-[acp] methyl ester (R09543, EC 2.1.1.197). Catalysed by malonyl-CoA O-methyltransferase: bioC (H2514_00210).
Step 2: Malonyl-[acp] methyl ester <=> 3-Ketoglutaryl-[acp] methyl ester. Malonyl-[acp] methyl ester + Malonyl-[acyl-carrier protein] <=> 3-Ketoglutaryl-[acp] methyl ester + CO2 + Acyl-carrier protein (R10115, EC 2.3.1.179). Catalysed by 3-oxoacyl-[acyl-carrier-protein] synthase II: fabF.
Step 3: 3-Ketoglutaryl-[acp] methyl ester <=> 3-Hydroxyglutaryl-[acp] methyl ester. Reaction R10116.
Step 4: 3-Hydroxyglutaryl-[acp] methyl ester <=> Enoylglutaryl-[acp] methyl ester. 3-Hydroxyglutaryl-[acp] methyl ester <=> Enoylglutaryl-[acp] methyl ester + H2O (R10117, EC 4.2.1.59). Catalysed by 3-hydroxyacyl-[acyl-carrier-protein] dehydratase: fabZ.
Step 5: Enoylglutaryl-[acp] methyl ester <=> Glutaryl-[acp] methyl ester. Reaction R10118.
Step 6: Glutaryl-[acp] methyl ester <=> 3-Ketopimeloyl-[acp] methyl ester. Glutaryl-[acp] methyl ester + Malonyl-[acyl-carrier protein] <=> 3-Ketopimeloyl-[acp] methyl ester + CO2 + Acyl-carrier protein (R10119, EC 2.3.1.179). Catalysed by 3-oxoacyl-[acyl-carrier-protein] synthase II: fabF.
Step 7: 3-Ketopimeloyl-[acp] methyl ester <=> 3-Hydroxypimeloyl-[acp] methyl ester. Reaction R10120.
Step 8: 3-Hydroxypimeloyl-[acp] methyl ester <=> Enoylpimeloyl-[acp] methyl ester. 3-Hydroxypimeloyl-[acp] methyl ester <=> Enoylpimeloyl-[acp] methyl ester + H2O (R10121, EC 4.2.1.59). Catalysed by 3-hydroxyacyl-[acyl-carrier-protein] dehydratase: fabZ.
Step 9: Enoylpimeloyl-[acp] methyl ester <=> Pimeloyl-[acyl-carrier protein] methyl ester. Reaction R10122.
Step 10: Pimeloyl-[acyl-carrier protein] methyl ester <=> Pimeloyl-[acyl-carrier protein]. Pimeloyl-[acyl-carrier protein] methyl ester + H2O <=> Pimeloyl-[acyl-carrier protein] + Methanol (R09725, EC 3.1.1.85). Catalysed by pimeloyl-[acyl-carrier protein] methyl ester esterase: bioH (H2514_00205).

## Guanine ribonucleotide biosynthesis, IMP => GDP,GTP (module M00050, complete in this genome)
Step 1: IMP <=> Xanthosine 5'-phosphate. IMP + NAD+ + H2O <=> Xanthosine 5'-phosphate + NADH + H+ (R01130, EC 1.1.1.205). Catalysed by IMP dehydrogenase: guaB (H2514_06560).
Step 2: Xanthosine 5'-phosphate <=> GMP. ATP + Xanthosine 5'-phosphate + Ammonia <=> AMP + Diphosphate + GMP (R01230, EC 6.3.5.2). Catalysed by GMP synthase (glutamine-hydrolysing): guaA (H2514_06565). Alternatively: ATP + Xanthosine 5'-phosphate + L-Glutamine + H2O <=> AMP + Diphosphate + GMP + L-Glutamate (R01231, EC 6.3.5.2). Catalysed by GMP synthase (glutamine-hydrolysing): guaA.
Step 3: GMP <=> GDP. ATP + GMP <=> ADP + GDP (R00332, EC 2.7.4.8). Catalysed by guanylate kinase: gmk (H2514_10845).
Step 4: GDP <=> GTP. ATP + GDP <=> ADP + GTP (R00330, EC 2.7.4.6). Catalysed by nucleoside-diphosphate kinase: ndk (H2514_06510).

## Pentose phosphate pathway, oxidative phase, glucose-6P => ribulose-5P (module M00006, complete in this genome)
Step 1: beta-D-Glucose 6-phosphate <=> D-Glucono-1,5-lactone 6-phosphate. beta-D-Glucose 6-phosphate + NADP+ <=> D-Glucono-1,5-lactone 6-phosphate + NADPH + H+ (R02736, EC 1.1.1.363, 1.1.1.49). Catalysed by glucose-6-phosphate 1-dehydrogenase: zwf (H2514_06650). Alternatively: beta-D-Glucose 6-phosphate + NAD+ <=> D-Glucono-1,5-lactone 6-phosphate + NADH + H+ (R10907, EC 1.1.1.363). Catalysed by glucose-6-phosphate 1-dehydrogenase: zwf.
Step 2: D-Glucono-1,5-lactone 6-phosphate <=> 6-Phospho-D-gluconate. D-Glucono-1,5-lactone 6-phosphate + H2O <=> 6-Phospho-D-gluconate (R02035, EC 3.1.1.31). Catalysed by 6-phosphogluconolactonase: pgl (H2514_06700).
Step 3: 6-Phospho-D-gluconate <=> D-Ribulose 5-phosphate. 6-Phospho-D-gluconate + NADP+ <=> D-Ribulose 5-phosphate + CO2 + NADPH + H+ (R01528, EC 1.1.1.44). Catalysed by 6-phosphogluconate dehydrogenase: gnd (H2514_06705). Alternatively: 6-Phospho-D-gluconate + NAD+ <=> D-Ribulose 5-phosphate + CO2 + NADH + H+ (R10221, EC 1.1.1.343). Catalysed by 6-phosphogluconate dehydrogenase: gnd.

## Lysine biosynthesis, succinyl-DAP pathway, aspartate => lysine (module M00016, complete in this genome)
Step 1: L-Aspartate <=> 4-Phospho-L-aspartate. Reaction R00480.
Step 2: 4-Phospho-L-aspartate <=> L-Aspartate 4-semialdehyde. Reaction R02291.
Step 3: L-Aspartate 4-semialdehyde <=> (2S,4S)-4-Hydroxy-2,3,4,5-tetrahydrodipicolinate. Reaction R10147.
Step 4: (2S,4S)-4-Hydroxy-2,3,4,5-tetrahydrodipicolinate <=> 2,3,4,5-Tetrahydrodipicolinate. Reaction R04198 or R04199.
Step 5: 2,3,4,5-Tetrahydrodipicolinate <=> N-Succinyl-2-L-amino-6-oxoheptanedioate. Succinyl-CoA + 2,3,4,5-Tetrahydrodipicolinate + H2O <=> CoA + N-Succinyl-2-L-amino-6-oxoheptanedioate (R04365, EC 2.3.1.117). Catalysed by 2,3,4,5-tetrahydropyridine-2,6-dicarboxylate N-succinyltransferase: dapD (H2514_04515).
Step 6: N-Succinyl-2-L-amino-6-oxoheptanedioate <=> N-Succinyl-LL-2,6-diaminoheptanedioate. N-Succinyl-LL-2,6-diaminoheptanedioate + 2-Oxoglutarate <=> N-Succinyl-2-L-amino-6-oxoheptanedioate + L-Glutamate (R04475, EC 2.6.1.17). Catalysed by acetylornithine/N-succinyldiaminopimelate aminotransferase: H2514_10975.
Step 7: N-Succinyl-LL-2,6-diaminoheptanedioate <=> LL-2,6-Diaminoheptanedioate. N-Succinyl-LL-2,6-diaminoheptanedioate + H2O <=> Succinate + LL-2,6-Diaminoheptanedioate (R02734, EC 3.5.1.18). Catalysed by succinyl-diaminopimelate desuccinylase: dapE (H2514_04525).
Step 8: LL-2,6-Diaminoheptanedioate <=> meso-2,6-Diaminoheptanedioate (R02735, EC 5.1.1.7). Catalysed by diaminopimelate epimerase: dapF (H2514_00880).
Step 9: meso-2,6-Diaminoheptanedioate <=> L-Lysine. meso-2,6-Diaminoheptanedioate <=> L-Lysine + CO2 (R00451, EC 4.1.1.20). Catalysed by diaminopimelate decarboxylase: lysA (H2514_07280).

## Biotin biosynthesis, pimeloyl-ACP/CoA => biotin (module M00123, complete in this genome)
Step 1: Pimeloyl-[acyl-carrier protein] <=> 8-Amino-7-oxononanoate. Pimeloyl-[acyl-carrier protein] + L-Alanine <=> 8-Amino-7-oxononanoate + Acyl-carrier protein + CO2 (R10124, EC 2.3.1.47). Catalysed by 8-amino-7-oxononanoate synthase: bioF (H2514_00200).
Step 2: New starting compound: Pimeloyl-CoA <=> 8-Amino-7-oxononanoate. Pimeloyl-CoA + L-Alanine <=> 8-Amino-7-oxononanoate + CoA + CO2 (R03210, EC 2.3.1.47). Catalysed by 8-amino-7-oxononanoate synthase: bioF.
